One subsystem of panAcinetobacter_pittii (opencobra/cobratoolbox), a genome-scale metabolic model of an organism or community that the file does not name: 12 reactions and 18 genes.

1. 2-Oxo-2,5-dihydrofuran-5-acetate delta3-delat2-isomerase
   Muconolactone <=> 5-Oxo-4,5-dihydrofuran-2-acetate  (cytosol)
   Genes: g.3519.peg.896

2. 3-oxoadipate enol-lactone hydrolase, EC 3.1.1.24
   5-Oxo-4,5-dihydrofuran-2-acetate + Water => 3-Oxoadipate + proton  (cytosol)
   Genes: g.3519.peg.116 or g.3519.peg.737

3. 4-oxalocrotonate tautomerase
   2-Hydroxymuconate <=> 4-Oxalocrotonate  (cytosol)
   Genes: g.31207.CDS.2934

4. protocatechuate 3,4-dioxygenase
   Protocatechuate + O2 => 3-Carboxy-cis,cis-muconate + 2 proton  (cytosol)
   Genes: g.3519.peg.719 or g.3519.peg.932

5. 2-Carboxy-2,5-dihydro-5-oxofuran-2-acetate lyase (decyclizing)
   2-Carboxy-2,5-dihydro-5-oxofuran-2-acetate <=> 3-Carboxy-cis,cis-muconate + proton  (cytosol)
   Genes: g.3519.peg.531

6. 3-oxoadipyl-CoA thiolase, EC 2.3.1.16, 2.3.1.174
   Coenzyme A + 3-Oxoadipyl-CoA => Acetyl-CoA + Succinyl-CoA  (cytosol)

7. benzoate 1,2-dioxygenase, EC 1.14.12.10
   benzoate + proton + Nicotinamide adenine dinucleotide - reduced + O2 => cis-1,2-dihydroxycyclohexa-3,5-diene-1-carboxylate + Nicotinamide adenine dinucleotide  (cytosol)
   Genes: g.3519.peg.2487 or (g.3519.peg.595 or g.3519.peg.87 or g.3519.peg.2017)

8. 1,2-dihydrodihydroxybenzoate dehydrogenase, EC 1.3.1.25
   cis-1,2-dihydroxycyclohexa-3,5-diene-1-carboxylate + Nicotinamide adenine dinucleotide => Catechol + Carbon dioxide + proton + Nicotinamide adenine dinucleotide - reduced  (cytosol)
   Genes: g.3519.peg.2354 or g.3519.peg.6

9. catechol 1,2-dioxygenase, EC 1.13.11.1
   Catechol + O2 => cis,cis-Muconate + proton  (cytosol)
   Genes: g.3519.peg.767 or g.3519.peg.767

10. muconate cycloisomerase, EC 5.5.1.1
   cis,cis-Muconate + proton <=> mucolactone  (cytosol)
   Genes: g.3519.peg.250

11. Benzoate 1,2-dioxygenase, NADP
   benzoate + proton + Nicotinamide adenine dinucleotide phosphate - reduced + O2 => cis-1,2-dihydroxycyclohexa-3,5-diene-1-carboxylate + Nicotinamide adenine dinucleotide phosphate  (cytosol)
   Genes: g.3519.peg.2487 or (g.3519.peg.595 or g.3519.peg.2017 or g.3519.peg.87)

12. 4-carboxymuconolactone decarboxylase, EC 4.1.1.44
   2-Carboxy-2,5-dihydro-5-oxofuran-2-acetate + proton => 5-Oxo-4,5-dihydrofuran-2-acetate + Carbon dioxide  (cytosol)
   Genes: g.3519.peg.3555 or g.3519.peg.827 or g.3519.peg.814

Genes: g.3519.peg.896, g.31207.CDS.2934, g.3519.peg.719, g.3519.peg.932, g.3519.peg.2487, g.3519.peg.595, g.3519.peg.87, g.3519.peg.2017, g.3519.peg.2354, g.3519.peg.6, g.3519.peg.767, g.3519.peg.3555, g.3519.peg.827, g.3519.peg.814, g.3519.peg.250, g.3519.peg.116, g.3519.peg.737, g.3519.peg.531

Subsystem: Benzoate degradation